One subsystem of S. cerevisiae genome-scale model (karinsasaki/metabolic-networks-modelling), a genome-scale metabolic model of Saccharomyces cerevisiae S288C: 9 reactions and 9 genes.

- isocitrate_C6H8O7 -> glyoxylate_C2H2O3 + succinate_C4H6O4 in the cytosol. Isocitrate lyase (EC 4.1.3.1), encoded by ICL1 [YER065C].
- acetyl-CoA_C23H38N7O17P3S + glyoxylate_C2H2O3 -> coenzyme A_C21H36N7O16P3S + malate_C4H6O5 in the cytosol. Malate synthase 2, glyoxysomal (EC 2.3.3.9), encoded by DAL7 [YIR031C].
- acetyl-CoA_C23H38N7O17P3S + glyoxylate_C2H2O3 -> coenzyme A_C21H36N7O16P3S + malate_C4H6O5 in the cytosol. Malate synthase 1, glyoxysomal (EC 2.3.3.9), encoded by MLS1 [YNL117W].
- isocitrate_C6H8O7 -> glyoxylate_C2H2O3 + succinate_C4H6O4 in the cytosol. Mitochondrial 2-methylisocitrate lyase (EC 4.1.3.30), encoded by ICL2 [YPR006C].
- beta-D-fructofuranose 1,6-bisphosphate_C6H14O12P2 -> beta-D-fructofuranose 6-phosphate_C6H13O9P + phosphate_H3O4P in the cytosol. Fructose-1,6-bisphosphatase (EC 3.1.3.11), encoded by FBP1 [YLR377C].
- malate_C4H6O5 + NADP(+)_C21H28N7O17P3 -> CO2_CO2 + NADPH_C21H30N7O17P3 + pyruvate_C3H4O3 in the mitochondria. NAD-dependent malic enzyme, mitochondrial (EC 1.1.1.38), encoded by MAE1 [YKL029C].
- ATP_C10H16N5O13P3 + oxaloacetate_C4H4O5 -> ADP_C10H15N5O10P2 + CO2_CO2 + phosphoenolpyruvate_C3H5O6P in the cytosol. Phosphoenolpyruvate carboxykinase [ATP] (EC 4.1.1.49), encoded by PCK1 [YKR097W].
- ATP_C10H16N5O13P3 + CO2_CO2 + pyruvate_C3H4O3 -> ADP_C10H15N5O10P2 + phosphate_H3O4P + oxaloacetate_C4H4O5 in the cytosol. Pyruvate carboxylase 1 (EC 6.4.1.1), encoded by PYC1 [YGL062W].
- ATP_C10H16N5O13P3 + CO2_CO2 + pyruvate_C3H4O3 -> ADP_C10H15N5O10P2 + phosphate_H3O4P + oxaloacetate_C4H4O5 in the cytosol. Pyruvate carboxylase 2 (EC 6.4.1.1), encoded by PYC2 [YBR218C].

Genes: ICL1, ICL2, DAL7, MLS1, PCK1, FBP1, PYC1, PYC2, MAE1

Subsystem: Anaplerotic reactions